Secondary Metabolites: Leucine Biosynthesis (SMP0463873)

Organism: Acinetobacter baumannii SDF
Category: Metabolite Pathway / Metabolic
Propagated by homology from SMP0000996

Description
Leucine biosynthesis involves a five-step conversion process starting with a 3-methyl-2-oxovaleric acid interacting with acetyl-CoA and a water molecule through a 2-isopropylmalate synthase resulting in Coenzyme A, hydrogen Ion and 2-isopropylmalic acid. The latter compound reacts with isopropylmalate isomerase which dehydrates the compound resulting in a Isopropylmaleate. This compound reacts with water through a isopropylmalate isomerase resulting in 3-isopropylmalate. This compound interacts with a NAD-driven D-malate / 3-isopropylmalate dehydrogenase results in 2-isopropyl-3-oxosuccinate. This compound interacts spontaneously with hydrogen resulting in the release of carbon dioxide and ketoleucine. Ketoleucine interacts in a reversible reaction with L-glutamic acid through a branched-chain amino-acid aminotransferase resulting in Oxoglutaric acid and L-leucine. 2-isopropylmalate synthase and terminal transaminase TyrB can both be suppressed by leucine. 2-keto-isovalerate and tyrosine can both inhibit the TyrB, which lead to absence of IlvE activity. Without IlvE activity, 2-ketoisocaproate could not convert to leucine since branched-chain amino-acid aminotransferase (IlvE) is the only enzyme to facilitate the reaction.